Membrane bioenergetics in an organism or community that the file does not name
Subsystem of SRR9275414.asm1 (Gibbons-Lab/2021_microbiome_course_data), a genome-scale metabolic model of an organism or community that the file does not name. It holds 4 reactions and 5 genes.
The model file names no subsystems; reactions are grouped by the subsystem or pathway that their identifiers have in BiGG, VMH, KEGG or MetaCyc, so a group may be only a fragment of its pathway.

reaction | equation | compartment | EC | gene rule | PMID
FMNRy: FMN reductase  NADPH dependent | FMN C17H19N4O9P + H+ + NADPH -> Flavin mononucleotide reduced C17H21N4O9P + NADP+ | cytosol | - | k79_641_23 | -
CYTB_B2: Menaquinol oxidase  71 protons | 2 H+ [cytosol] + Menaquinol 7 [cytosol] + 0.5 O2 [cytosol] -> H2O [cytosol] + 2 H+ [extracellular space] + Menaquinone 7 [cytosol] | several | - | k79_588_10 or (k79_1168_188 and k79_588_10) | -
NADH4: NADH dehydrogenase  Menaquinone 7  no proton | H+ + Menaquinone 7 + NADH -> Menaquinol 7 + NAD+ | cytosol | - | k79_225_14 | -
NTR3B: Nitrate reductase | 2 H+ [cytosol] + Menaquinol 7 [cytosol] + Nitrate [cytosol] -> H2O [cytosol] + 2 H+ [extracellular space] + Menaquinone 7 [cytosol] + Nitrite [cytosol] | several | - | k79_211_23 | -